1235829.3 (emmamglass/Bacterial_Pathogens_GENRE_Database): Drug metabolism - cytochrome P450
Organism: Streptococcus pyogenes A20
4 reactions and 4 genes.
The model file names no subsystems; reactions are grouped by the subsystem or pathway that their identifiers have in BiGG, VMH, KEGG or MetaCyc, so a group may be only a fragment of its pathway.
Gene identifiers with a prefix, such as sar:SAR0971, appear to be sequence matches in KEGG and can belong to other species.

1. 4-Glutathionyl Cyclophosphamide Hydrolase, EC 2.5.1.18
   Aldophosphamide + GSH <-> 4-Glutathionyl cyclophosphamide + H2O  (cytosol)
   Genes: sar:SAR0971 or spy:SPy_0917

2. 2-phenyl-1,3-propanediol monocarbamate:NAD+ oxidoreductase, EC 1.1.1.1
   2-Phenyl-1,3-propanediol monocarbamate + NAD <-> 3-Carbamoyl-2-phenylpropionaldehyde + NADH + H+  (cytosol)
   Genes: spy:SPy_0044 or std:SPPN_10495

3. 4-hydroxy-5-phenyltetrahydro-1,3-oxazin-2-one:NAD+ oxidoreductase, EC 1.1.1.1
   4-Hydroxy-5-phenyltetrahydro-1,3-oxazin-2-one + NAD -> 5-Phenyl-1,3-oxazinane-2,4-dione + NADH + H+  (cytosol)
   Genes: spy:SPy_0044 or std:SPPN_10495

4. alcophosphamide:NAD+ oxidoreductase, EC 1.1.1.1
   NADH + H+ + Aldophosphamide <-> Alcophosphamide + NAD  (cytosol)
   Genes: spy:SPy_0044 or std:SPPN_10495

Genes: sar:SAR0971, spy:SPy_0917, spy:SPy_0044, std:SPPN_10495